One subsystem of Parageobacillus_toebii_MAG_02_testmultiplegenomes (TheMEMOLab/SalmonMicrobialGenomeAtlas_SMGA), a genome-scale metabolic model of Parageobacillus toebii: 13 reactions and 11 genes.
The model file names no subsystems; reactions are grouped by the subsystem or pathway that their identifiers have in BiGG, VMH, KEGG or MetaCyc, so a group may be only a fragment of its pathway.

1. Pantoate NADP plus 2 oxidoreductase, EC 1.1.1.169
   Nicotinamide adenine dinucleotide phosphate + pant_R <=> H+ + Nicotinamide adenine dinucleotide phosphate - reduced + 2-Dehydropantoate  (cytosol)
   Genes: Parageobacillus_toebii_MAG_02__testmultiplegenomes.RAST.CDS.2517

2. 5 10 Methylenetetrahydrofolate 3 methyl 2 oxobutanoate hydroxymethyltransferase, EC 2.1.2.11
   H2O + 5,10-Methylenetetrahydrofolate + 3-Methyl-2-oxobutanoate <=> 5,6,7,8-Tetrahydrofolate + 2-Dehydropantoate  (cytosol)
   Genes: Parageobacillus_toebii_MAG_02__testmultiplegenomes.RAST.CDS.2403

3. ATP pantothenate 4 phosphotransferase, EC 2.7.1.33, 2.7.1.34
   ATP + Pantetheine => H+ + ADP + Pantetheine 4'-phosphate  (cytosol)
   Genes: Parageobacillus_toebii_MAG_02__testmultiplegenomes.RAST.CDS.2631

4. ATP pantetheine 4 phosphate adenylyltransferase, EC 2.7.7.3
   ATP + Pantetheine 4'-phosphate => Diphosphate + Dephospho-CoA  (cytosol)
   Genes: Parageobacillus_toebii_MAG_02__testmultiplegenomes.RAST.CDS.2508

5. ATP dephospho CoA 3 phosphotransferase, EC 2.7.1.24
   ATP + Dephospho-CoA => H+ + ADP + Coenzyme A  (cytosol)
   Genes: Parageobacillus_toebii_MAG_02__testmultiplegenomes.RAST.CDS.226 or Parageobacillus_toebii_MAG_02__testmultiplegenomes.RAST.CDS.1241

6. 2 3 Dihydroxy 3 methylbutanoate NADP plus oxidoreductase isomerizing, EC 1.1.1.86
   H+ + Nicotinamide adenine dinucleotide phosphate - reduced + alac_S <=> Nicotinamide adenine dinucleotide phosphate + (R)-2,3-Dihydroxy-3-methylbutanoate  (cytosol)
   Genes: Parageobacillus_toebii_MAG_02__testmultiplegenomes.RAST.CDS.798

7. 2 3 Dihydroxy 3 methylbutanoate hydro lyase, EC 4.2.1.9
   (R)-2,3-Dihydroxy-3-methylbutanoate => H2O + 3-Methyl-2-oxobutanoate  (cytosol)
   Genes: Parageobacillus_toebii_MAG_02__testmultiplegenomes.RAST.CDS.879 or Parageobacillus_toebii_MAG_02__testmultiplegenomes.RAST.CDS.317

8. ATP pantothenate 4 phosphotransferase, EC 2.7.1.33
   ATP + N-[(R)-pantothenoyl]-L-cysteinate => H+ + ADP + N-((R)-4-Phosphopantothenoyl)-L-cysteine  (cytosol)
   Genes: Parageobacillus_toebii_MAG_02__testmultiplegenomes.RAST.CDS.2631

9. N R 4 Phosphopantothenoyl L cysteine carboxy lyase, EC 4.1.1.36
   H+ + N-((R)-4-Phosphopantothenoyl)-L-cysteine => CO2 + Pantetheine 4'-phosphate  (cytosol)
   Genes: Parageobacillus_toebii_MAG_02__testmultiplegenomes.RAST.CDS.2376

10. CoA apo acyl carrier protein pantetheinephosphotransferase, EC 2.7.8.-, 2.7.8.7
   Coenzyme A + Apoprotein <=> Adenosine 3',5'-bisphosphate + ACP  (cytosol)
   Genes: Parageobacillus_toebii_MAG_02__testmultiplegenomes.RAST.CDS.1565

11. ATP pantothenate 4 phosphotransferase, EC 2.7.1.33
   ATP + pnto_R => H+ + ADP + D-4'-Phosphopantothenate  (cytosol)
   Genes: Parageobacillus_toebii_MAG_02__testmultiplegenomes.RAST.CDS.2631

12. 4 Phosphopantothenate L cysteine ligase, EC 6.3.2.5
   CTP + L-Cysteine + D-4'-Phosphopantothenate => 2 H+ + Diphosphate + CMP + N-((R)-4-Phosphopantothenoyl)-L-cysteine  (cytosol)
   Genes: Parageobacillus_toebii_MAG_02__testmultiplegenomes.RAST.CDS.2376

13. 4 Phosphopantothenate L cysteine ligase, EC 6.3.2.5, 6.3.2.51
   ATP + L-Cysteine + D-4'-Phosphopantothenate => 2 H+ + Diphosphate + AMP + N-((R)-4-Phosphopantothenoyl)-L-cysteine  (cytosol)
   Genes: Parageobacillus_toebii_MAG_02__testmultiplegenomes.RAST.CDS.2376

Genes: Parageobacillus_toebii_MAG_02__testmultiplegenomes.RAST.CDS.226, Parageobacillus_toebii_MAG_02__testmultiplegenomes.RAST.CDS.1241, Parageobacillus_toebii_MAG_02__testmultiplegenomes.RAST.CDS.879, Parageobacillus_toebii_MAG_02__testmultiplegenomes.RAST.CDS.317, Parageobacillus_toebii_MAG_02__testmultiplegenomes.RAST.CDS.2403, Parageobacillus_toebii_MAG_02__testmultiplegenomes.RAST.CDS.2517, Parageobacillus_toebii_MAG_02__testmultiplegenomes.RAST.CDS.2631, Parageobacillus_toebii_MAG_02__testmultiplegenomes.RAST.CDS.2508, Parageobacillus_toebii_MAG_02__testmultiplegenomes.RAST.CDS.798, Parageobacillus_toebii_MAG_02__testmultiplegenomes.RAST.CDS.2376, Parageobacillus_toebii_MAG_02__testmultiplegenomes.RAST.CDS.1565

Subsystem: Pantothenate and CoA biosynthesis